Organism: Homo sapiens
Category: Metabolic

## Description
A triglyceride (TG, triacylglycerol, TAG, or triacylglyceride) is an ester derived from glycerol and three fatty acids. Triglycerides are the main constituents of body fat in humans and other animals, as well as vegetable fat. They are also present in the blood to enable the bidirectional transference of adipose fat and blood glucose from the liver, and are a major component of human skin oils. (Wikipedia) De novo biosynthesis of triglycerides is also known as the phosphatidic acid pathway, and it is mainly associated with the liver and adipose tissue. All membrane-localized enzymes are coloured dark green in the image. First, dihydroxyacetone phosphate (or glycerone phosphate) from glycolysis is used by the cytosolic enzyme glycerol-3-phosphate dehydrogenase [NAD(+)] to synthesize sn-glycerol 3-phosphate. Second, the mitochondrial outer membrane enzyme glycerol-3-phosphate acyltransferase esterifies an acyl-group to the sn-1 position of sn-glycerol 3-phosphate to form 1-acyl-sn-glycerol 3-phosphate (lysophosphatidic acid or LPA). The next three steps are localized to the endoplasmic reticulum membrane. The enzyme 1-acyl-sn-glycerol-3-phosphate acyltransferase converts LPA into phosphatidic acid (1,2-diacyl-sn-glycerol 3-phosphate) by esterifying an acyl-group to the sn-2 position of the glycerol backbone. Next, magnesium-dependent phosphatidate phosphatase catalyzes the conversion of phosphatidic acid into diacylglycerol. Last, the enzyme diacylglycerol O-acyltransferase synthesizes triacylglycerol from diacylglycerol and a fatty acyl-CoA.

## Proteins
Glycerol-3-phosphate acyltransferase 1, mitochondrial (GPAM, Q9HCL2); Glycerol-3-phosphate dehydrogenase [NAD(+)], cytoplasmic (GPD1, P21695); 1-acyl-sn-glycerol-3-phosphate acyltransferase alpha (AGPAT1, Q99943); Diacylglycerol O-acyltransferase 1 (DGAT1, O75907); Phosphatidate phosphatase LPIN1 (LPIN1, Q14693)

## Metabolites
Coenzyme A; DG(14:0/22:1(13Z)/0:0); Dihydroxyacetone phosphate; Erucoyl-CoA; Glycerol 3-phosphate; Hydrogen Ion; LPA(14:0/0:0); NAD; NADH; PA(14:0/22:1(13Z)); Phosphate; TG(14:0/22:1(13Z)/18:1(11Z)); Tetradecanoyl-CoA; Water; cis-Vaccenoyl-CoA

## Steps
1. NADH + Dihydroxyacetone phosphate + Hydrogen Ion => NAD + Glycerol 3-phosphate; catalyst: Glycerol-3-phosphate dehydrogenase [NAD(+)], cytoplasmic (GPD1)
2. Tetradecanoyl-CoA + Glycerol 3-phosphate => Coenzyme A + LPA(14:0/0:0); catalyst: Glycerol-3-phosphate acyltransferase 1, mitochondrial (GPAM)
3. LPA(14:0/0:0) + Erucoyl-CoA => Coenzyme A + PA(14:0/22:1(13Z)); catalyst: 1-acyl-sn-glycerol-3-phosphate acyltransferase alpha (AGPAT1)
4. Water + PA(14:0/22:1(13Z)) => Phosphate + DG(14:0/22:1(13Z)/0:0); catalyst: Phosphatidate phosphatase LPIN1 (LPIN1)
5. DG(14:0/22:1(13Z)/0:0) + cis-Vaccenoyl-CoA => Coenzyme A + TG(14:0/22:1(13Z)/18:1(11Z)); catalyst: Diacylglycerol O-acyltransferase 1 (DGAT1)

## Linked pathways
Glycolysis via Dihydroxyacetone phosphate

## References
PMID 18238778, PMID 21873652, PMID 16214399, PMID 8944226, PMID 24549054, PMID 7772607, PMID 14702039, PMID 17974005

Pathway: De Novo Triacylglycerol Biosynthesis TG(14:0/22:1(13Z)/18:1(11Z)) (SMP0016554, PW017429)